De Novo Triacylglycerol Biosynthesis TG(15:0/22:5(7Z,10Z,13Z,16Z,19Z)/20:4(8Z,11Z,14Z,17Z)) (SMP0151766)

Organism: Bos taurus
Category: Metabolite Pathway / Metabolic
Propagated by homology from SMP0017584

Description:
A triglyceride (TG, triacylglycerol, TAG, or triacylglyceride) is an ester derived from glycerol and three fatty acids. Triglycerides are the main constituents of body fat in humans and other animals, as well as vegetable fat. They are also present in the blood to enable the bidirectional transference of adipose fat and blood glucose from the liver, and are a major component of human skin oils. (Wikipedia) De novo biosynthesis of triglycerides is also known as the phosphatidic acid pathway, and it is mainly associated with the liver and adipose tissue. All membrane-localized enzymes are coloured dark green in the image. First, dihydroxyacetone phosphate (or glycerone phosphate) from glycolysis is used by the cytosolic enzyme glycerol-3-phosphate dehydrogenase [NAD(+)] to synthesize sn-glycerol 3-phosphate. Second, the mitochondrial outer membrane enzyme glycerol-3-phosphate acyltransferase esterifies an acyl-group to the sn-1 position of sn-glycerol 3-phosphate to form 1-acyl-sn-glycerol 3-phosphate (lysophosphatidic acid or LPA). The next three steps are localized to the endoplasmic reticulum membrane. The enzyme 1-acyl-sn-glycerol-3-phosphate acyltransferase converts LPA into phosphatidic acid (1,2-diacyl-sn-glycerol 3-phosphate) by esterifying an acyl-group to the sn-2 position of the glycerol backbone. Next, magnesium-dependent phosphatidate phosphatase catalyzes the conversion of phosphatidic acid into diacylglycerol. Last, the enzyme diacylglycerol O-acyltransferase synthesizes triacylglycerol from diacylglycerol and a fatty acyl-CoA.

Proteins:
Glycerol-3-phosphate dehydrogenase [NAD(+)], cytoplasmic (GPD1, Q5EA88)

Metabolites:
Clupanodonoyl-CoA; Coenzyme A; DG(15:0/22:5(7Z,10Z,13Z,16Z,19Z)/0:0); Dihydroxyacetone phosphate; Eicosatetraenoyl-CoA; Glycerol 3-phosphate; Hydrogen Ion; LysoPA(15:0/0:0); NAD; NADH; PA(15:0/22:5(7Z,10Z,13Z,16Z,19Z)); Pentadecanoyl-CoA; Phosphate; TG(15:0/22:5(7Z,10Z,13Z,16Z,19Z)/20:4(8Z,11Z,14Z,17Z)); Water

Reactions among these elements:
1. Dihydroxyacetone phosphate + NADH => Glycerol 3-phosphate + NAD; catalyst: Glycerol-3-phosphate dehydrogenase [NAD(+)], cytoplasmic (GPD1)
2. Pentadecanoyl-CoA + Glycerol 3-phosphate => Coenzyme A + LysoPA(15:0/0:0); catalyst: Glycerol-3-phosphate acyltransferase (GNPAT), glycerol-3-phosphate acyltransferase
3. LysoPA(15:0/0:0) + Clupanodonoyl-CoA => Coenzyme A + PA(15:0/22:5(7Z,10Z,13Z,16Z,19Z)); catalyst: 1-Acyl-sn-glycerol-3-phosphate acyltransferase (AGPAT1)
4. PA(15:0/22:5(7Z,10Z,13Z,16Z,19Z)) + Water => DG(15:0/22:5(7Z,10Z,13Z,16Z,19Z)/0:0) + Phosphate; catalyst: Phosphatidate phosphatase
5. DG(15:0/22:5(7Z,10Z,13Z,16Z,19Z)/0:0) + Eicosatetraenoyl-CoA => TG(15:0/22:5(7Z,10Z,13Z,16Z,19Z)/20:4(8Z,11Z,14Z,17Z)) + Coenzyme A; catalyst: Diacylglycerol O-acyltransferase

References:
PMID 16305752, PMID 16276094, PMID 11860120, PMID 19393038, PMID 11827942, PMID 12077321